Cardiolipin Biosynthesis CL(i-12:0/17:0/i-20:0/25:0) (SMP0665316)

Organism: Rattus norvegicus
Category: Metabolite Pathway / Metabolic
Propagated by homology from SMP0224806

Description
Cardiolipin (CL) is an important component of the inner mitochondrial membrane where it constitutes about 20% of the total lipid composition. It is essential for the optimal function of numerous enzymes that are involved in mitochondrial energy metabolism (Wikipedia). Cardiolipin biosynthesis occurs mainly in the mitochondria, but there also exists an alternative synthesis route for CDP-diacylglycerol that takes place in the endoplasmic reticulum. This second route may supplement this pathway. All membrane-localized enzymes are coloured dark green in the image. First, dihydroxyacetone phosphate (or glycerone phosphate) from glycolysis is used by the cytosolic enzyme glycerol-3-phosphate dehydrogenase [NAD(+)] to synthesize sn-glycerol 3-phosphate. Second, the mitochondrial outer membrane enzyme glycerol-3-phosphate acyltransferase esterifies an acyl-group to the sn-1 position of sn-glycerol 3-phosphate to form 1-acyl-sn-glycerol 3-phosphate (lysophosphatidic acid or LPA). Third, the enzyme 1-acyl-sn-glycerol-3-phosphate acyltransferase converts LPA into phosphatidic acid (PA or 1,2-diacyl-sn-glycerol 3-phosphate) by esterifying an acyl-group to the sn-2 position of the glycerol backbone. PA is then transferred to the inner mitochondrial membrane to continue cardiolipin synthesis. Fourth, magnesium-dependent phosphatidate cytidylyltransferase catalyzes the conversion of PA into CDP-diacylglycerol. Fifth, CDP-diacylglycerol--glycerol-3-phosphate 3-phosphatidyltransferase synthesizes phosphatidylglycerophosphate (PGP). Sixth, phosphatidylglycerophosphatase and protein-tyrosine phosphatase dephosphorylates PGP to form phosphatidylglycerol (PG). Last, cardiolipin synthase catalyzes the synthesis of cardiolipin by transferring a phosphatidyl group from a second CDP-diacylglycerol to PG. It requires a divalent metal cation cofactor.

References
PMID 15057822, PMID 22673903, PMID 15489334, PMID 15632090